Folate biosynthesis in an organism or community that the file does not name
Subsystem of Rhodoluna_SEED_model (celawson87/reverseEcology), a genome-scale metabolic model of an organism or community that the file does not name. It holds 10 reactions and 5 genes.
The model file names no subsystems; reactions are grouped by the subsystem or pathway that their identifiers have in BiGG, VMH, KEGG or MetaCyc, so a group may be only a fragment of its pathway.

- H2O + GTP → Formamidopyrimidine nucleoside triphosphate in the cytosol_0. GTP 7,8-8,9-dihydrolase (EC 3.5.4.16), encoded by Rhodoluna_CDS_155.
- H2O + Formamidopyrimidine nucleoside triphosphate ⇌ H+ + 2,5-Diaminopyrimidine nucleoside triphosphate + Formate in the cytosol_0. Formamidopyrimidine nucleoside triphosphate 7,8-8,9-dihydrolase (EC 3.5.4.16), encoded by Rhodoluna_CDS_155.
- 2,5-Diaminopyrimidine nucleoside triphosphate ⇌ 2,5-Diamino-6-(5'-triphosphoryl-3',4'-trihydroxy-2'-oxopentyl)- amino-4-oxopyrimidine in the cytosol_0. GTP 7,8-8,9-dihydrolase (EC 6.-.-.-), encoded by Rhodoluna_CDS_155.
- 2,5-Diamino-6-(5'-triphosphoryl-3',4'-trihydroxy-2'-oxopentyl)- amino-4-oxopyrimidine → H2O + 7,8-Dihydroneopterin 3'-triphosphate in the cytosol_0. 2-Amino-4-hydroxy-6-(erythro-1,2,3-trihydroxypropyl) (EC 3.5.4.16), encoded by Rhodoluna_CDS_155.
- 6-hydroxymethyl dihydropterin + ABEE ⇌ Dihydropteroate + H2O in the cytosol_0. 2-Amino-4-hydroxy-6-hydroxymethyl-7,8-dihydropteridine:4- (EC 2.5.1.15), encoded by Rhodoluna_CDS_156.
- Dihydropteroate + ATP + L-Glutamate → H+ + Dihydrofolate + Phosphate + ADP in the cytosol_0. 7,8-dihydropteroate:L-glutamate ligase (ADP-forming) (EC 6.3.2.17), encoded by Rhodoluna_CDS_565 and Rhodoluna_CDS_565.
- 6-hydroxymethyl dihydropterin + ATP ⇌ AMP + 2-Amino-4-hydroxy-6-hydroxymethyl-7-8-dihydropteridinediphosphate in the cytosol_0. ATP:2-amino-4-hydroxy-6-hydroxymethyl-7,8-dihydropteridine (EC 2.7.6.3), encoded by Rhodoluna_CDS_158.
- 2-Amino-4-hydroxy-6-hydroxymethyl-7-8-dihydropteridinediphosphate + ABEE → Dihydropteroate + PPi in the cytosol_0. 2-Amino-4-hydroxy-6-hydroxymethyl-7,8-dihydropteridine- (EC 2.5.1.15), encoded by Rhodoluna_CDS_156.
- L-Glutamine + Chorismate ⇌ ADC + L-Glutamate in the cytosol_0. chorismate:L-glutamine aminotransferase (EC 2.6.1.85), encoded by Rhodoluna_CDS_36 or Rhodoluna_CDS_36.
- ATP + Tetrahydrofolate + L-Glutamate → H+ + Phosphate + THF-L-glutamate + ADP in the cytosol_0. Tetrahydrofolate:L-glutamate gamma-ligase (ADP-forming) (EC 6.3.2.17), encoded by Rhodoluna_CDS_565 and Rhodoluna_CDS_565.

Genes: Rhodoluna_CDS_155, Rhodoluna_CDS_565, Rhodoluna_CDS_156, Rhodoluna_CDS_158, Rhodoluna_CDS_36